One subsystem of Shewanella_halifaxensis_HAW-EB4_SEED_model (yw595/SEED), a genome-scale metabolic model of Shewanella halifaxensis: 8 reactions and 19 genes.

1. L-Isoleucine:2-oxoglutarate aminotransferase, EC 2.6.1.42
   2-Oxoglutarate + L-Isoleucine <=> L-Glutamate + 3MOP  (cytosol)
   Genes: (peg.3906) or (peg.3928)

2. rxn07434, EC 1.2.4.4
   TPP + H+ + 3MOP => CO2 + 2-Methyl-1-hydroxybutyl-TPP  (cytosol)
   Genes: peg.2216 and peg.2217

3. rxn07435, EC 1.2.4.4
   Lipoamide + 2-Methyl-1-hydroxybutyl-TPP <=> TPP + S-(2-Methylbutanoyl)-dihydrolipoamide-E  (cytosol)
   Genes: peg.2216 and peg.2217

4. (S)-2-methylbutanoyl-CoA:enzyme N6-(dihydrolipoyl)lysine, EC 2.3.1.168
   Dihydrolipoamide + 2-Methylbutyryl-CoA <=> CoA + S-(2-Methylbutanoyl)-dihydrolipoamide-E  (cytosol)
   Genes: peg.2215

5. (2S,3S)-3-hydroxy-2-methylbutanoyl-CoA:NAD+ oxidoreductase, EC 1.1.1.35
   NAD + 2-methyl-3-hydroxy-butyryl-CoA <=> NADH + H+ + 2-Methylacetoacetyl-CoA  (cytosol)
   Genes: (peg.16 and peg.2848) or (peg.2647 and peg.2848)

6. Propanoyl-CoA:acetyl-CoA C-acyltransferase, EC 2.3.1.16
   Acetyl-CoA + Propionyl-CoA <=> CoA + 2-Methylacetoacetyl-CoA  (cytosol)
   Genes: (peg.15) or (peg.2115) or (peg.2124) or (peg.2648) or (peg.2725) or (peg.2851)

7. (2S,3S)-3-Hydroxy-2-methylbutanoyl-CoA hydro-liase, EC 4.2.1.17
   2-methyl-3-hydroxy-butyryl-CoA <=> H2O + Tiglyl-CoA  (cytosol)
   Genes: (peg.16) or (peg.2112) or (peg.2125) or (peg.2647) or (peg.2848) or (peg.3626) or (peg.3758)

8. (S)-2-methylbutanoyl-CoA:acceptor 2,3-oxidoreductase, EC 1.3.99.3
   FAD + 2-Methylbutyryl-CoA <=> FADH2 + Tiglyl-CoA  (cytosol)
   Genes: peg.2849

Subsystem: Isoleucine degradation